AGORA2 Escherichia coli MP021017 10: Sulfur metabolism
Organism: Escherichia coli MP021017 10
13 reactions and 19 genes.

1. S-Alkyl-L-cysteine S-oxide alkyl-sulfenate-lyase
   S-Alkyl-L-cysteine S-oxide ⇌ 2-aminoacrylic acid + Alkyl sulfenate  (cytosol)
   Genes: WP_001411264.1 or ECMP02101710_RS06390

2. Adenosine phosphosulfate reductase (Menaquinol), EC 1.8.4.8
   Menaquinol 8 + Phosphoadenosine phosphosulfate → 2 proton + Menaquinone 8 + adenosine 3,5-bismonophosphate(4-) + Sulfite  (cytosol)
   Genes: 1116064.3.3358_12.peg

3. sulfite reductase (NADPH2), EC 1.8.1.2
   5 proton + 3 Nicotinamide adenine dinucleotide phosphate - reduced + Sulfite → 3 Water + Hydrogen sulfide + 3 Nicotinamide adenine dinucleotide phosphate  (cytosol)
   Genes: 1116064.3.3359_14.peg or 1116064.3.3360_15.peg

4. Thiosulfate thiol sulfurtransferase
   2 Reduced glutathione + thiosulfate(2-) ⇌ Oxidized glutathione + Hydrogen sulfide + Sulfite  (cytosol)
   Genes: WP_000144556.1

5. Thiosulfate Sulfurtransferase, EC 2.8.1.1
   hydrogen cyanide + thiosulfate(2-) ⇌ proton + Sulfite + thiocyanate  (cytosol)
   Genes: ECMP02101710_RS04420

6. thiol-containing-reductant:hydroperoxide oxidoreductase
   2 Aryl thiol + Hydroperoxide ⇌ Water + alcohol + Oxidized thiol-containing reductant (R-S-S-R)  (cytosol)
   Genes: WP_001068682.1

7. S-Methyl-3-phospho-1-thio-D-glycerate phosphohydrolase
   Water + S-Methyl-3-phospho-1-thio-D-glycerate ⇌ proton + S-Methyl-1-thio-D-glycerate + hydrogenphosphate  (cytosol)
   Genes: ECMP02101710_RS04610 or WP_000032691.1

8. Sulfoacetaldehyde acetyltransferase, EC 2.3.3.15
   hydrogenphosphate + Sulfoacetaldehyde → Acetyl phosphate + proton + Sulfite  (cytosol)
   Genes: ECMP02101710_RS20330

9. Sulfate adenyltransferase, EC 2.7.7.4
   ATP + GTP + Water + sulfate → 5-adenylyl sulfate(2-) + GDP + hydrogenphosphate + Diphosphate  (cytosol)
   Genes: ECMP02101710_RS07955 and (WP_000372108.1 or ECMP02101710_RS07950)

10. Taurine dioxygenase, EC 1.14.11.17
   2-Oxoglutarate + O2 + Taurine → Aminoacetaldehyde + Carbon dioxide + proton + Sulfite + Succinate  (cytosol)
   Genes: ECMP02101710_RS20165

11. FMN-dependent monooxygenase taurine
   Reduced FMN + O2 + Taurine → Aminoacetaldehyde + FMN + Water + proton + Sulfite  (cytosol)
   Genes: ECMP02101710_RS17555

12. AMP,sulfite:thioredoxin-disulfide oxidoreductase(adenosine-5-phosphosulfate-forming), EC 1.8.4.10
   Water + Phosphoadenosine phosphosulfate + Reduced thioredoxin → AMP + 2 proton + hydrogenphosphate + Sulfite + Oxidized thioredoxin  (cytosol)
   Genes: ECMP02101710_RS07810 and unknown gene

13. Thioredoxin reductase (EC 1.8.1.9)
   proton + Nicotinamide adenine dinucleotide phosphate - reduced + Oxidized thioredoxin ⇌ Nicotinamide adenine dinucleotide phosphate + Reduced thioredoxin  (cytosol)
   Genes: WP_000537403.1 or ECMP02101710_RS17785